RNA polymerase - Staphylococcus aureus Bmb9393 (MRSA)
KEGG pathway saur03020
Organism: Staphylococcus aureus Bmb9393 (MRSA) (Prokaryotes > Bacteria > Bacilli > Staphylococcus)
Genes are placed on KEGG's reference pathway by orthology. The organism may not use every step.
Class: Genetic Information Processing > Transcription

## Genes
- rpoB (SABB_00593): DNA-directed RNA polymerase subunit beta [K03043; EC 2.7.7.6]
- SABB_00594: DNA-directed RNA polymerase subunit beta' [K03046; EC 2.7.7.6]
- rpoA (SABB_01441): DNA-directed RNA polymerase subunit alpha [K03040; EC 2.7.7.6]
- rpoZ (SABB_00295): DNA-directed RNA polymerase subunit omega [K03060; EC 2.7.7.6]
- rpoE (SABB_02453): putative DNA-directed RNA polymerase subunit delta [K03048]
